Glycolysis / Gluconeogenesis in an organism or community that the file does not name
Subsystem of FSW8-bin-1_model_KBase_model (celawson87/reverseEcology), a genome-scale metabolic model of an organism or community that the file does not name. It holds 18 reactions and 24 genes.
The model file names no subsystems; reactions are grouped by the subsystem or pathway that their identifiers have in BiGG, VMH, KEGG or MetaCyc, so a group may be only a fragment of its pathway.

reaction | equation | compartment | EC | gene rule | PMID
rxn00519_c0: ITP oxaloacetate carboxy lyase adding ITP phosphoenolpyruvate forming | Oxaloacetate + ITP ⇌ CO2 + Phosphoenolpyruvate + IDP | cytosol_0 | 4.1.1.32 | FSW8-bin-1.genome.CDS.2846 | -
rxn00148_c0: ATP pyruvate 2 O phosphotransferase | ATP + Pyruvate ⇌ ADP + Phosphoenolpyruvate + H+ | cytosol_0 | 2.7.1.40 | FSW8-bin-1.genome.CDS.1979 | -
rxn00459_c0: 2 phospho D glycerate hydro lyase phosphoenolpyruvate forming | 2-Phospho-D-glycerate ⇌ H2O + Phosphoenolpyruvate | cytosol_0 | 4.2.1.11 | FSW8-bin-1.genome.CDS.1877 | -
rxn00305_c0: GTP oxaloacetate carboxy lyase adding GTPphosphoenolpyruvate forming | Oxaloacetate + GTP → CO2 + GDP + Phosphoenolpyruvate | cytosol_0 | 4.1.1.32 | ((FSW8-bin-1.genome.CDS.1791)) or ((FSW8-bin-1.genome.CDS.2846)) | -
rxn01106_c0: 2-Phospho-D-glycerate 2,3-phosphomutase | 2-Phospho-D-glycerate ⇌ 3-Phosphoglycerate | cytosol_0 | 5.4.2.1, 5.4.2.11, 5.4.2.12 | FSW8-bin-1.genome.CDS.2202 | -
rxn01100_c0: ATP:3-phospho-D-glycerate 1-phosphotransferase | ATP + 3-Phosphoglycerate ⇌ ADP + 1,3-Bisphospho-D-glycerate | cytosol_0 | 2.7.2.3 | FSW8-bin-1.genome.CDS.1572 | -
rxn00781_c0: D-Glyceraldehyde-3-phosphate:NAD+ oxidoreductase(phosphorylating) | NAD + Phosphate + Glyceraldehyde3-phosphate ⇌ NADH + H+ + 1,3-Bisphospho-D-glycerate | cytosol_0 | 1.2.1.12, 1.2.1.59 | FSW8-bin-1.genome.CDS.1573 | -
rxn01216_c0: 3 phospho D glycerate 1 2 phosphomutase | H+ + 1,3-Bisphospho-D-glycerate ⇌ DPG | cytosol_0 | 5.4.2.1, 5.4.2.4 | FSW8-bin-1.genome.CDS.2452 or FSW8-bin-1.genome.CDS.1857 | -
rxn00782_c0: D-Glyceraldehyde-3-phosphate:NADP+ oxidoreductase(phosphorylating) | NADPH + H+ + 1,3-Bisphospho-D-glycerate → NADP + Phosphate + Glyceraldehyde3-phosphate | cytosol_0 | 1.2.1.13, 1.2.1.59 | FSW8-bin-1.genome.CDS.2580 | -
rxn00747_c0: D glyceraldehyde 3 phosphate aldose ketose isomerase | Glyceraldehyde3-phosphate ⇌ Glycerone-phosphate | cytosol_0 | 5.3.1.1 | FSW8-bin-1.genome.CDS.1571 | -
rxn00543_c0: Ethanol:NAD+ oxidoreductase | NAD + Ethanol ⇌ NADH + H+ + Acetaldehyde | cytosol_0 | 1.1.1.1, 1.1.1.71 | ((FSW8-bin-1.genome.CDS.1994)) or ((FSW8-bin-1.genome.CDS.1994)) | -
rxn00506_c0: Acetaldehyde:NAD+ oxidoreductase | H2O + NAD + Acetaldehyde → NADH + Acetate + 2 H+ | cytosol_0 | 1.2.1.3, 1.2.1.5 | FSW8-bin-1.genome.CDS.2449 or FSW8-bin-1.genome.CDS.2909 or FSW8-bin-1.genome.CDS.1723 or FSW8-bin-1.genome.CDS.2450 or FSW8-bin-1.genome.CDS.2308 | -
rxn00175_c0: Acetate:CoA ligase (AMP-forming) | ATP + CoA + Acetate ⇌ PPi + AMP + Acetyl-CoA + H+ | cytosol_0 | 6.2.1.1 | FSW8-bin-1.genome.CDS.1542 | -
rxn01871_c0: acetyl-CoA:enzyme N6-(dihydrolipoyl)lysine S-acetyltransferase | Acetyl-CoA + Dihydrolipoamide ⇌ CoA + S-Acetyldihydrolipoamide | cytosol_0 | 2.3.1.12 | FSW8-bin-1.genome.CDS.2212 | -
rxn02342_c0: 2-(alpha-Hydroxyethyl)thiamine diphosphate:lipoamide | Lipoamide + 2-Hydroxyethyl-ThPP ⇌ TPP + S-Acetyldihydrolipoamide | cytosol_0 | 1.2.4.1 | (FSW8-bin-1.genome.CDS.2214) and (FSW8-bin-1.genome.CDS.2213) | -
rxn00011_c0: pyruvate thiamin diphosphate acetaldehydetransferase decarboxylating | Pyruvate + TPP + H+ → CO2 + 2-Hydroxyethyl-ThPP | cytosol_0 | 1.2.4.1, 2.2.1.6, 4.1.1.1 | ((FSW8-bin-1.genome.CDS.2609) and (FSW8-bin-1.genome.CDS.2608)) or ((FSW8-bin-1.genome.CDS.2214) and (FSW8-bin-1.genome.CDS.2213)) | -
rxn01977_c0: alpha-D-Glucose 6-phosphate ketol-isomerase | D-glucose-6-phosphate ⇌ beta-D-Glucose 6-phosphate | cytosol_0 | 5.1.3.15, 5.3.1.9 | FSW8-bin-1.genome.CDS.1530 | -
rxn02380_c0: beta-D-Glucose 6-phosphate ketol-isomerase | beta-D-Glucose 6-phosphate ⇌ D-fructose-6-phosphate | cytosol_0 | 5.3.1.9 | FSW8-bin-1.genome.CDS.1530 | -

Genes: FSW8-bin-1.genome.CDS.2214, FSW8-bin-1.genome.CDS.2213, FSW8-bin-1.genome.CDS.2846, FSW8-bin-1.genome.CDS.1979, FSW8-bin-1.genome.CDS.1573, FSW8-bin-1.genome.CDS.2449, FSW8-bin-1.genome.CDS.2909, FSW8-bin-1.genome.CDS.1723, FSW8-bin-1.genome.CDS.2450, FSW8-bin-1.genome.CDS.2308, FSW8-bin-1.genome.CDS.1791, FSW8-bin-1.genome.CDS.1530, FSW8-bin-1.genome.CDS.1571, FSW8-bin-1.genome.CDS.2212, FSW8-bin-1.genome.CDS.1572, FSW8-bin-1.genome.CDS.2202, FSW8-bin-1.genome.CDS.1994, FSW8-bin-1.genome.CDS.2609, FSW8-bin-1.genome.CDS.2608, FSW8-bin-1.genome.CDS.1877, FSW8-bin-1.genome.CDS.1542, FSW8-bin-1.genome.CDS.2452, FSW8-bin-1.genome.CDS.1857, FSW8-bin-1.genome.CDS.2580